One subsystem of Mada85 (Talon-Jost/SynCom), a genome-scale metabolic model of an organism or community that the file does not name: 18 reactions and 1 gene.

reaction | equation | compartment | EC | gene rule | PMID
Tryptamine:oxygen oxidoreductase(deaminating)(flavin-containing) | H2O + O2 + Tryptamine -> H2O2 + NH3 + Indoleacetaldehyde | cytosol | 1.4.3.4, 1.4.3.9 | gnl_DSMZ_unitig_0_quiver_consensus_1237589_1238872 | -
Tyramine:oxygen oxidoreductase(deaminating)(flavin-containing) | H2O + O2 + Tyramine -> H2O2 + NH3 + 4-Hydroxyphenylacetaldehyde | cytosol | 1.4.3.4, 1.4.3.9 | gnl_DSMZ_unitig_0_quiver_consensus_1237589_1238872 | -
Aminoacetone:oxygen oxidoreductase(deaminating)(flavin-containing) | H2O + O2 + Aminoacetone -> H2O2 + NH3 + 2-Oxopropanal | cytosol | 1.4.3.4, 1.4.3.9 | gnl_DSMZ_unitig_0_quiver_consensus_1237589_1238872 | -
4-[(1R)-2-Amino-1-hydroxyethyl]-1,2-benzenediol:oxygen oxidoreductase(deaminating)(flavin-containing) | H2O + O2 + Arterenol -> H2O2 + NH3 + 3,4-Dihydroxymandelaldehyde | cytosol | 1.4.3.4, 1.4.3.9 | gnl_DSMZ_unitig_0_quiver_consensus_1237589_1238872 | -
Phenethylamine:oxygen oxidoreductase (deaminating) | H2O + O2 + Phenethylamine -> H2O2 + NH3 + alpha-Tolualdehyde | cytosol | 1.4.3.4, 1.4.3.9 | gnl_DSMZ_unitig_0_quiver_consensus_1237589_1238872 | -
5-Hydroxytryptamine:oxygen oxidoreductase(deaminating)(flavin-containing) | H2O + O2 + Serotonin -> H2O2 + NH3 + 5-Hydroxyindoleacetaldehyde | cytosol | 1.4.3.4, 1.4.3.9 | gnl_DSMZ_unitig_0_quiver_consensus_1237589_1238872 | -
4-[(1R)-1-Hydroxy-2-(methylamino)ethyl]-1,2-benzenediol:oxygen oxidoreductase(deaminating)(flavin-containing) | H2O + O2 + L-Adrenaline -> H2O2 + Methanamine + 3,4-Dihydroxymandelaldehyde | cytosol | 1.4.3.4, 1.4.3.9 | gnl_DSMZ_unitig_0_quiver_consensus_1237589_1238872 | -
N-Acetylputrescine:oxygen oxidoreductase(deaminating)(flavin-containing) | H2O + O2 + N-Acetylputrescine -> H2O2 + NH3 + N4-Acetylaminobutanal | cytosol | 1.4.3.4, 1.4.3.9 | gnl_DSMZ_unitig_0_quiver_consensus_1237589_1238872 | -
4-(2-Aminoethyl)-1,2-benzenediol:oxygen oxidoreductase(deaminating)(flavin-containing) | H2O + O2 + Dopamine -> H2O2 + NH3 + Protocatechuatealdehyde | cytosol | 1.4.3.4, 1.4.3.9 | gnl_DSMZ_unitig_0_quiver_consensus_1237589_1238872 | -
N-Methylhistamine:oxygen oxidoreductase (deaminating) (copper-containing) | H2O + O2 + 3-Methylhistamine -> H2O2 + NH3 + Methylimidazoleacetaldehyde | cytosol | 1.4.3.4, 1.4.3.9 | gnl_DSMZ_unitig_0_quiver_consensus_1237589_1238872 | -
3-Methoxytyramine:oxygen oxidoreductase (deaminating) (copper-containing) | H2O + O2 + 3-Methoxytyramine -> H2O2 + NH3 + 3-Methoxy-4-hydroxyphenylacetaldehyde | cytosol | 1.4.3.4, 1.4.3.9 | gnl_DSMZ_unitig_0_quiver_consensus_1237589_1238872 | -
L-Normetanephrine:oxygen oxidoreductase (deaminating) (copper-containing) | H2O + O2 + L-Normetanephrine -> H2O2 + NH3 + 3-Methoxy-4-hydroxyphenylglycolaldehyde | cytosol | 1.4.3.4, 1.4.3.9 | gnl_DSMZ_unitig_0_quiver_consensus_1237589_1238872 | -
L-Metanephrine:oxygen oxidoreductase (deaminating) (flavin-containing) | H2O + O2 + L-Metanephrine -> H2O2 + Methanamine + 3-Methoxy-4-hydroxyphenylglycolaldehyde | cytosol | 1.4.3.4, 1.4.3.9 | gnl_DSMZ_unitig_0_quiver_consensus_1237589_1238872 | -
3-Hydroxykynurenamine:oxygen oxidoreductase(deaminating)(flavin-containing) | O2 + 3-Hydroxykynurenamine -> H2O2 + NH3 + Quinoline-4,8-diol | cytosol | 1.4.3.4, 1.4.3.9 | gnl_DSMZ_unitig_0_quiver_consensus_1237589_1238872 | -
5-Hydroxykynurenamine:oxygen oxidoreductase(deaminating)(flavin-containing) | O2 + 5-Hydroxykynurenamine -> H2O2 + NH3 + Quinoline-4,6-diol | cytosol | 1.4.3.4, 1.4.3.9 | gnl_DSMZ_unitig_0_quiver_consensus_1237589_1238872 | -
didemethylcitalopram:oxygen oxidoreductase(deaminating)(flavin-containing) | H2O + O2 + Didemethylcitalopram -> H2O2 + NH3 + Citalopram aldehyde | cytosol | 1.4.3.4, 1.4.3.9 | gnl_DSMZ_unitig_0_quiver_consensus_1237589_1238872 | -
Citalopram:oxygen oxidoreductase(deaminating)(flavin-containing) | H2O + O2 + Citalopram -> H2O2 + Citalopram aldehyde + (CH3)2NH | cytosol | 1.4.3.4, 1.4.3.9 | gnl_DSMZ_unitig_0_quiver_consensus_1237589_1238872 | -
Demethylcitalopram:oxygen oxidoreductase(deaminating)(flavin-containing) | H2O + O2 + Demethylcitalopram -> H2O2 + Methanamine + Citalopram aldehyde | cytosol | 1.4.3.4, 1.4.3.9 | gnl_DSMZ_unitig_0_quiver_consensus_1237589_1238872 | -

Subsystem: melatonin degradation II